One subsystem of Achromobacter xylosoxidans GCA_016403305.1 (cristalzucsd/Achromobacter_xylosoxidans), a genome-scale metabolic model of Achromobacter xylosoxidans: 4 reactions and 4 genes.
The model file names no subsystems; reactions are grouped by the subsystem or pathway that their identifiers have in BiGG, VMH, KEGG or MetaCyc, so a group may be only a fragment of its pathway.

1. 4 Hydroxyphenylpyruvateoxygen oxidoreductase, EC 1.13.11.27
   3-(4-Hydroxyphenyl)pyruvate + O2 -> CO2 + Homogentisate  (cytoplasm)
   Genes: G_QQE56239__46__1

2. Homogentisateoxygen 1 2 oxidoreductase decyclizing, EC 1.13.11.5
   O2 + Homogentisate -> H+ + 4 Maleylacetoacetate  (cytoplasm)
   Genes: G_QQE54711__46__1 or G_QQE54711__46__1

3. Maleylacetoacetate isomerase, EC 5.2.1.2
   4 Maleylacetoacetate -> 4 Fumarylacetoacetate  (cytoplasm)
   Genes: G_QQE57134__46__1

4. Fumarylacetoacetase, EC 3.7.1.2
   H2O + 4 Fumarylacetoacetate -> H+ + Acetoacetate + Fumarate  (cytoplasm)
   Genes: G_QQE54712__46__1

Genes: G_QQE56239__46__1, G_QQE57134__46__1, G_QQE54712__46__1, G_QQE54711__46__1

Subsystem: Tyrosine metabolism